One subsystem of AGORA2 Escherichia coli KTE45, a genome-scale metabolic model of Escherichia coli KTE45, version 2.01: 4 reactions and 4 genes.

1. NADH:hydroxylamine oxidoreductase
   H2O + NAD+ + Ammonium ⇌ 2 H+ + Hydroxylamine + NADH  (cytosol)
   Genes: WP_000458803.1 or WGK_RS15735

2. nitric oxide dioxygenase, EC 1.14.12.17
   NADH + 2 Nitric oxide + 2 O2 → H+ + NAD+ + 2 Nitrate  (cytosol)
   Genes: 1169362.3.3225_88.peg

3. nitric oxide dioxygenase, EC 1.14.12.17
   NADPH + 2 Nitric oxide + 2 O2 → H+ + NADP+ + 2 Nitrate  (cytosol)
   Genes: 1169362.3.3225_88.peg

4. Ureidoglycolate hydrolase, EC 3.5.3.19
   H2O + 2 H+ + (-)-Ureidoglycolate → CO2 + glyoxylate + 2 Ammonium  (cytosol)
   Genes: WGK_RS17505

Subsystem: Nitrogen metabolism